One subsystem of Rhodosporidium toruloides-GEM_v1.3.0 (SysBioChalmers/MESBcourse), a genome-scale metabolic model of Rhodotorula toruloides NP11: 118 reactions and 15 genes.
The model file names no subsystems; reactions are grouped by the subsystem or pathway that their identifiers have in BiGG, VMH, KEGG or MetaCyc, so a group may be only a fragment of its pathway.

1. acetyl-CoA C-acyltransferase (palmitoyl-CoA), EC 2.3.1.16
   0.83277 prot_M7WZ16 [cytoplasm] + 3-oxooctadecanoyl-CoA [peroxisome] + coenzyme A [peroxisome] => acetyl-CoA [peroxisome] + palmitoyl-CoA [peroxisome]
   Genes: RHTO_00300
   Note: Included by getModelFromHomology

2. acyl-CoA oxidase (hexadecanoyl-CoA), EC 1.3.3.6
   0.29083 prot_M7WHA9 [cytoplasm] + oxygen [peroxisome] + palmitoyl-CoA [peroxisome] => hexadec-2-enoyl-CoA [peroxisome] + hydrogen peroxide [peroxisome]
   Genes: RHTO_03890
   Note: Included by getModelFromHomology

3. acetyl-CoA C-acyltransferase (palmitoyl-CoA), EC 2.3.1.16
   0.823292 prot_M7X456 [cytoplasm] + 3-oxooctadecanoyl-CoA [peroxisome] + coenzyme A [peroxisome] => acetyl-CoA [peroxisome] + palmitoyl-CoA [peroxisome]
   Genes: RHTO_02848
   Note: Included by getModelFromHomology

4. acetyl-CoA C-acyltransferase (palmitoyl-CoA), EC 2.3.1.16
   0.824099 prot_M7XHL1 [cytoplasm] + 3-oxooctadecanoyl-CoA [peroxisome] + coenzyme A [peroxisome] => acetyl-CoA [peroxisome] + palmitoyl-CoA [peroxisome]
   Genes: RHTO_07118
   Note: Included by getModelFromHomology

5. acetyl-CoA C-acyltransferase (tetracosanoyl-CoA), EC 2.3.1.16
   0.83277 prot_M7WZ16 [cytoplasm] + 3-oxohexacosanoyl-CoA [peroxisome] + coenzyme A [peroxisome] => acetyl-CoA [peroxisome] + tetracosanoyl-CoA [peroxisome]
   Genes: RHTO_00300
   Note: Included by getModelFromHomology

6. acyl-CoA oxidase (tetracosanoyl-CoA), EC 1.3.3.6
   0.29083 prot_M7WHA9 [cytoplasm] + oxygen [peroxisome] + tetracosanoyl-CoA [peroxisome] => hydrogen peroxide [peroxisome] + trans-tetracos-2-enoyl-CoA [peroxisome]
   Genes: RHTO_03890
   Note: Included by getModelFromHomology

7. acetyl-CoA C-acyltransferase (tetracosanoyl-CoA), EC 2.3.1.16
   0.823292 prot_M7X456 [cytoplasm] + 3-oxohexacosanoyl-CoA [peroxisome] + coenzyme A [peroxisome] => acetyl-CoA [peroxisome] + tetracosanoyl-CoA [peroxisome]
   Genes: RHTO_02848
   Note: Included by getModelFromHomology

8. acetyl-CoA C-acyltransferase (tetracosanoyl-CoA), EC 2.3.1.16
   0.824099 prot_M7XHL1 [cytoplasm] + 3-oxohexacosanoyl-CoA [peroxisome] + coenzyme A [peroxisome] => acetyl-CoA [peroxisome] + tetracosanoyl-CoA [peroxisome]
   Genes: RHTO_07118
   Note: Included by getModelFromHomology

9. acetyl-CoA C-acyltransferase (myristoyl-CoA), EC 2.3.1.16
   0.83277 prot_M7WZ16 [cytoplasm] + 3-oxopalmitoyl-CoA [peroxisome] + coenzyme A [peroxisome] => acetyl-CoA [peroxisome] + myristoyl-CoA [peroxisome]
   Genes: RHTO_00300
   Note: Included by getModelFromHomology

10. acyl-CoA oxidase (tetradecanoyl-CoA), EC 1.3.3.6
   0.29083 prot_M7WHA9 [cytoplasm] + myristoyl-CoA [peroxisome] + oxygen [peroxisome] => hydrogen peroxide [peroxisome] + trans-tetradec-2-enoyl-CoA [peroxisome]
   Genes: RHTO_03890
   Note: Included by getModelFromHomology

11. acetyl-CoA C-acyltransferase (myristoyl-CoA), EC 2.3.1.16
   0.823292 prot_M7X456 [cytoplasm] + 3-oxopalmitoyl-CoA [peroxisome] + coenzyme A [peroxisome] => acetyl-CoA [peroxisome] + myristoyl-CoA [peroxisome]
   Genes: RHTO_02848
   Note: Included by getModelFromHomology

12. acetyl-CoA C-acyltransferase (myristoyl-CoA), EC 2.3.1.16
   0.824099 prot_M7XHL1 [cytoplasm] + 3-oxopalmitoyl-CoA [peroxisome] + coenzyme A [peroxisome] => acetyl-CoA [peroxisome] + myristoyl-CoA [peroxisome]
   Genes: RHTO_07118
   Note: Included by getModelFromHomology

13. acetyl-CoA C-acetyltransferase, EC 2.3.1.9
   11.523 prot_M7WL18 + 2 acetyl-CoA => acetoacetyl-CoA + coenzyme A  (cytoplasm)
   Genes: RHTO_02048
   Note: Included by getModelFromHomology

14. acetyl-CoA C-acetyltransferase, EC 2.3.1.9
   11.523 prot_M7WL18 [cytoplasm] + 2 acetyl-CoA [mitochondrion] => acetoacetyl-CoA [mitochondrion] + coenzyme A [mitochondrion]
   Genes: RHTO_02048
   Note: Included by getModelFromHomology

15. acetyl-CoA C-acyltransferase (lauroyl-CoA), EC 2.3.1.16
   0.83277 prot_M7WZ16 [cytoplasm] + 3-oxotetradecanoyl-CoA [peroxisome] + coenzyme A [peroxisome] => acetyl-CoA [peroxisome] + lauroyl-CoA [peroxisome]
   Genes: RHTO_00300
   Note: Included by getModelFromHomology

16. acyl-CoA oxidase (dodecanoyl-CoA), EC 1.3.3.6
   0.29083 prot_M7WHA9 [cytoplasm] + lauroyl-CoA [peroxisome] + oxygen [peroxisome] => hydrogen peroxide [peroxisome] + trans-dodec-2-enoyl-CoA [peroxisome]
   Genes: RHTO_03890
   Note: Included by getModelFromHomology

17. acetyl-CoA C-acyltransferase (lauroyl-CoA), EC 2.3.1.16
   0.823292 prot_M7X456 [cytoplasm] + 3-oxotetradecanoyl-CoA [peroxisome] + coenzyme A [peroxisome] => acetyl-CoA [peroxisome] + lauroyl-CoA [peroxisome]
   Genes: RHTO_02848
   Note: Included by getModelFromHomology

18. acetyl-CoA C-acyltransferase (lauroyl-CoA), EC 2.3.1.16
   0.824099 prot_M7XHL1 [cytoplasm] + 3-oxotetradecanoyl-CoA [peroxisome] + coenzyme A [peroxisome] => acetyl-CoA [peroxisome] + lauroyl-CoA [peroxisome]
   Genes: RHTO_07118
   Note: Included by getModelFromHomology

19. acetyl-CoA C-acyltransferase (octanoyl-CoA), EC 2.3.1.16
   0.83277 prot_M7WZ16 [cytoplasm] + 3-oxodecanoyl-CoA [peroxisome] + coenzyme A [peroxisome] => acetyl-CoA [peroxisome] + octanoyl-CoA [peroxisome]
   Genes: RHTO_00300
   Note: Included by getModelFromHomology

20. acyl-CoA oxidase (octanoyl-CoA), EC 1.3.3.6
   6.53738 prot_M7WHA9 [cytoplasm] + octanoyl-CoA [peroxisome] + oxygen [peroxisome] => hydrogen peroxide [peroxisome] + trans-oct-2-enoyl-CoA [peroxisome]
   Genes: RHTO_03890
   Note: Included by getModelFromHomology

21. acetyl-CoA C-acyltransferase (octanoyl-CoA), EC 2.3.1.16
   0.823292 prot_M7X456 [cytoplasm] + 3-oxodecanoyl-CoA [peroxisome] + coenzyme A [peroxisome] => acetyl-CoA [peroxisome] + octanoyl-CoA [peroxisome]
   Genes: RHTO_02848
   Note: Included by getModelFromHomology

22. acetyl-CoA C-acyltransferase (octanoyl-CoA), EC 2.3.1.16
   0.824099 prot_M7XHL1 [cytoplasm] + 3-oxodecanoyl-CoA [peroxisome] + coenzyme A [peroxisome] => acetyl-CoA [peroxisome] + octanoyl-CoA [peroxisome]
   Genes: RHTO_07118
   Note: Included by getModelFromHomology

23. acetyl-CoA C-acyltransferase (decanoyl-CoA), EC 2.3.1.16
   0.83277 prot_M7WZ16 [cytoplasm] + 3-oxolauroyl-CoA [peroxisome] + coenzyme A [peroxisome] => acetyl-CoA [peroxisome] + decanoyl-CoA [peroxisome]
   Genes: RHTO_00300
   Note: Included by getModelFromHomology

24. acyl-CoA oxidase (decanoyl-CoA), EC 1.3.3.6
   14.8266 prot_M7WHA9 [cytoplasm] + decanoyl-CoA [peroxisome] + oxygen [peroxisome] => hydrogen peroxide [peroxisome] + trans-dec-2-enoyl-CoA [peroxisome]
   Genes: RHTO_03890
   Note: Included by getModelFromHomology

25. acetyl-CoA C-acyltransferase (decanoyl-CoA), EC 2.3.1.16
   0.823292 prot_M7X456 [cytoplasm] + 3-oxolauroyl-CoA [peroxisome] + coenzyme A [peroxisome] => acetyl-CoA [peroxisome] + decanoyl-CoA [peroxisome]
   Genes: RHTO_02848
   Note: Included by getModelFromHomology

26. acetyl-CoA C-acyltransferase (decanoyl-CoA), EC 2.3.1.16
   0.824099 prot_M7XHL1 [cytoplasm] + 3-oxolauroyl-CoA [peroxisome] + coenzyme A [peroxisome] => acetyl-CoA [peroxisome] + decanoyl-CoA [peroxisome]
   Genes: RHTO_07118
   Note: Included by getModelFromHomology

27. acetyl-Coa carboxylase, EC 6.3.4.14, 6.4.1.2
   2.26755 prot_M7XLR4 [cytoplasm] + acetyl-CoA [mitochondrion] + ATP [mitochondrion] + bicarbonate [mitochondrion] => ADP [mitochondrion] + H+ [mitochondrion] + malonyl-CoA [mitochondrion] + phosphate [mitochondrion]
   Genes: RHTO_02004
   Note: Included by getModelFromHomology

28. acetyl-CoA carboxylase, reaction, EC 6.3.4.14
   1.63406 prot_M7WSJ0 + 5.54905 prot_M7XLR4 + acetyl-CoA + ATP + bicarbonate => ADP + H+ + malonyl-CoA + phosphate  (cytoplasm)
   Genes: RHTO_02161 and RHTO_02004
   Note: Identified from homology to Yarrowia lipolytica

29. fatty-acyl-CoA synthase (n-C16:0CoA), EC 2.3.1.86
   0.110723 prot_M7WSW5 + 0.256406 prot_M7XM89 + acetyl-CoA + 21 H+ + 7 malonyl-CoA + 14 NADPH => 7 carbon dioxide + 7 coenzyme A + 7 H2O + 14 NADP(+) + palmitoyl-CoA  (cytoplasm)
   Genes: RHTO_02032 and RHTO_02139
   Note: Included by getModelFromHomology

30. fatty-acyl-CoA synthase (n-C18:0CoA), EC 2.3.1.86
   0.110723 prot_M7WSW5 + 0.256406 prot_M7XM89 + acetyl-CoA + 24 H+ + 8 malonyl-CoA + 16 NADPH => 8 carbon dioxide + 8 coenzyme A + 8 H2O + 16 NADP(+) + stearoyl-CoA  (cytoplasm)
   Genes: RHTO_02032 and RHTO_02139
   Note: Included by getModelFromHomology

31. acyl-CoA oxidase (hexacosanoyl-CoA), EC 1.3.3.6
   0.29083 prot_M7WHA9 [cytoplasm] + hexacosanoyl-CoA [peroxisome] + oxygen [peroxisome] => hydrogen peroxide [peroxisome] + trans-hexacos-2-enoyl-CoA [peroxisome]
   Genes: RHTO_03890
   Note: Included by getModelFromHomology

32. enoyl-ACP reductase (butanoyl-ACP), EC 1.3.1.104
   0.00145261 prot_M7WWD6 [cytoplasm] + H+ [mitochondrion] + NADPH [mitochondrion] + trans-but-2-enoyl-ACP [mitochondrion] => NADP(+) [mitochondrion] + butanoyl-ACP [mitochondrion]
   Genes: RHTO_00685
   Note: Identified from homology to Yarrowia lipolytica

33. enoyl-ACP reductase (hexanoyl-ACP), EC 1.3.1.104
   0.00145261 prot_M7WWD6 [cytoplasm] + H+ [mitochondrion] + NADPH [mitochondrion] + trans-hex-2-enoyl-ACP [mitochondrion] => NADP(+) [mitochondrion] + hexanoyl-ACP [mitochondrion]
   Genes: RHTO_00685
   Note: Identified from homology to Yarrowia lipolytica

34. enoyl-ACP reductase (octanoyl-ACP), EC 1.3.1.104
   0.00145261 prot_M7WWD6 [cytoplasm] + H+ [mitochondrion] + NADPH [mitochondrion] + trans-oct-2-enoyl-ACP [mitochondrion] => NADP(+) [mitochondrion] + octanoyl-ACP [mitochondrion]
   Genes: RHTO_00685
   Note: Identified from homology to Yarrowia lipolytica

35. elongase I (3-oxotetradecanoyl-CoA), EC 2.3.1.199
   2.32868 prot_M7XAE2 [cytoplasm] + lauroyl-CoA [endoplasmic reticulum membrane] + malonyl-CoA [endoplasmic reticulum membrane] + H+ [endoplasmic reticulum membrane] => carbon dioxide [endoplasmic reticulum membrane] + coenzyme A [endoplasmic reticulum membrane] + 3-oxotetradecanoyl-CoA [endoplasmic reticulum membrane]
   Genes: RHTO_02657
   Note: Included by getModelFromHomology

36. B-ketoacyl-CoA reductase ((S)-3-hydroxytetradecanoyl-CoA), EC 1.1.1.330
   6.30376 prot_M7WLV7 [cytoplasm] + H+ [endoplasmic reticulum membrane] + 3-oxotetradecanoyl-CoA [endoplasmic reticulum membrane] + NADPH [endoplasmic reticulum membrane] => NADP(+) [endoplasmic reticulum membrane] + (S)-3-hydroxytetradecanoyl-CoA [endoplasmic reticulum membrane]
   Genes: RHTO_05562
   Note: Included by getModelFromHomology

37. B-hydroxyacyl-CoA dehydratase (trans-tetradec-2-enoyl-CoA), EC 4.2.1.134
   0.453702 prot_M7XIX2 [cytoplasm] + (S)-3-hydroxytetradecanoyl-CoA [endoplasmic reticulum membrane] => H2O [endoplasmic reticulum membrane] + trans-tetradec-2-enoyl-CoA [endoplasmic reticulum membrane]
   Genes: RHTO_03657
   Note: Included by getModelFromHomology

38. B-hydroxyacyl-CoA dehydratase (trans-tetradec-2-enoyl-CoA) (reversible), EC 4.2.1.134
   0.431493 prot_M7XIX2 [cytoplasm] + H2O [endoplasmic reticulum membrane] + trans-tetradec-2-enoyl-CoA [endoplasmic reticulum membrane] => (S)-3-hydroxytetradecanoyl-CoA [endoplasmic reticulum membrane]
   Genes: RHTO_03657
   Note: Included by getModelFromHomology

39. trans-2-enoyl-CoA reductase (n-C14:0CoA), EC 1.3.1.93
   3.74686 prot_M7WDE2 [cytoplasm] + H+ [endoplasmic reticulum membrane] + NADPH [endoplasmic reticulum membrane] + trans-tetradec-2-enoyl-CoA [endoplasmic reticulum membrane] => myristoyl-CoA [endoplasmic reticulum membrane] + NADP(+) [endoplasmic reticulum membrane]
   Genes: RHTO_05958
   Note: Included by getModelFromHomology

40. elongase I (3-oxopalmitoyl-CoA), EC 2.3.1.199
   2.35272 prot_M7XAE2 [cytoplasm] + malonyl-CoA [endoplasmic reticulum membrane] + H+ [endoplasmic reticulum membrane] + myristoyl-CoA [endoplasmic reticulum membrane] => carbon dioxide [endoplasmic reticulum membrane] + coenzyme A [endoplasmic reticulum membrane] + 3-oxopalmitoyl-CoA [endoplasmic reticulum membrane]
   Genes: RHTO_02657
   Note: Included by getModelFromHomology

41. B-ketoacyl-CoA reductase ((S)-3-hydroxypalmitoyl-CoA), EC 1.1.1.330
   6.50545 prot_M7WLV7 [cytoplasm] + H+ [endoplasmic reticulum membrane] + 3-oxopalmitoyl-CoA [endoplasmic reticulum membrane] + NADPH [endoplasmic reticulum membrane] => NADP(+) [endoplasmic reticulum membrane] + (S)-3-hydroxypalmitoyl-CoA [endoplasmic reticulum membrane]
   Genes: RHTO_05562
   Note: Included by getModelFromHomology

42. B-hydroxyacyl-CoA dehydratase (trans-hexadec-2-enoyl-CoA), EC 4.2.1.134
   0.457821 prot_M7XIX2 [cytoplasm] + (S)-3-hydroxypalmitoyl-CoA [endoplasmic reticulum membrane] => H2O [endoplasmic reticulum membrane] + trans-hexadec-2-enoyl-CoA [endoplasmic reticulum membrane]
   Genes: RHTO_03657
   Note: Included by getModelFromHomology

43. B-hydroxyacyl-CoA dehydratase (trans-hexadec-2-enoyl-CoA) (reversible), EC 4.2.1.134
   0.436462 prot_M7XIX2 [cytoplasm] + H2O [endoplasmic reticulum membrane] + trans-hexadec-2-enoyl-CoA [endoplasmic reticulum membrane] => (S)-3-hydroxypalmitoyl-CoA [endoplasmic reticulum membrane]
   Genes: RHTO_03657
   Note: Included by getModelFromHomology

44. trans-2-enoyl-CoA reductase (n-C16:0CoA), EC 1.3.1.93
   3.9374 prot_M7WDE2 [cytoplasm] + H+ [endoplasmic reticulum membrane] + NADPH [endoplasmic reticulum membrane] + trans-hexadec-2-enoyl-CoA [endoplasmic reticulum membrane] => palmitoyl-CoA [endoplasmic reticulum membrane] + NADP(+) [endoplasmic reticulum membrane]
   Genes: RHTO_05958
   Note: Included by getModelFromHomology

45. elongase II (3-oxooctadecanoyl-CoA), EC 2.3.1.199
   2.46619 prot_M7XAE2 [cytoplasm] + malonyl-CoA [endoplasmic reticulum membrane] + H+ [endoplasmic reticulum membrane] + palmitoyl-CoA [endoplasmic reticulum membrane] => carbon dioxide [endoplasmic reticulum membrane] + coenzyme A [endoplasmic reticulum membrane] + 3-oxooctadecanoyl-CoA [endoplasmic reticulum membrane]
   Genes: RHTO_02657
   Note: Included by getModelFromHomology

46. B-ketoacyl-CoA reductase (3-hydroxyoctadecanoyl-CoA), EC 1.1.1.330
   6.66659 prot_M7WLV7 [cytoplasm] + H+ [endoplasmic reticulum membrane] + 3-oxooctadecanoyl-CoA [endoplasmic reticulum membrane] + NADPH [endoplasmic reticulum membrane] => NADP(+) [endoplasmic reticulum membrane] + 3-hydroxyoctadecanoyl-CoA [endoplasmic reticulum membrane]
   Genes: RHTO_05562
   Note: Included by getModelFromHomology

47. B-hydroxyacyl-CoA dehydratase (trans-octadec-2-enoyl-CoA), EC 4.2.1.134
   0.462833 prot_M7XIX2 [cytoplasm] + 3-hydroxyoctadecanoyl-CoA [endoplasmic reticulum membrane] => H2O [endoplasmic reticulum membrane] + trans-octadec-2-enoyl-CoA [endoplasmic reticulum membrane]
   Genes: RHTO_03657
   Note: Included by getModelFromHomology

48. B-hydroxyacyl-CoA dehydratase (trans-octadec-2-enoyl-CoA) (reversible), EC 4.2.1.134
   0.440934 prot_M7XIX2 [cytoplasm] + H2O [endoplasmic reticulum membrane] + trans-octadec-2-enoyl-CoA [endoplasmic reticulum membrane] => 3-hydroxyoctadecanoyl-CoA [endoplasmic reticulum membrane]
   Genes: RHTO_03657
   Note: Included by getModelFromHomology

49. trans-2-enoyl-CoA reductase (n-C18:0CoA), EC 1.3.1.93
   4.11944 prot_M7WDE2 [cytoplasm] + H+ [endoplasmic reticulum membrane] + NADPH [endoplasmic reticulum membrane] + trans-octadec-2-enoyl-CoA [endoplasmic reticulum membrane] => stearoyl-CoA [endoplasmic reticulum membrane] + NADP(+) [endoplasmic reticulum membrane]
   Genes: RHTO_05958
   Note: Included by getModelFromHomology

50. elongase II or III (3-oxoicosanoyl-CoA), EC 2.3.1.199
   2.6339 prot_M7XAE2 [cytoplasm] + malonyl-CoA [endoplasmic reticulum membrane] + H+ [endoplasmic reticulum membrane] + stearoyl-CoA [endoplasmic reticulum membrane] => carbon dioxide [endoplasmic reticulum membrane] + coenzyme A [endoplasmic reticulum membrane] + 3-oxoicosanoyl-CoA [endoplasmic reticulum membrane]
   Genes: RHTO_02657
   Note: Included by getModelFromHomology

51. B-ketoacyl-CoA reductase (3-hydroxyicosanoyl-CoA), EC 1.1.1.330
   6.75555 prot_M7WLV7 [cytoplasm] + H+ [endoplasmic reticulum membrane] + 3-oxoicosanoyl-CoA [endoplasmic reticulum membrane] + NADPH [endoplasmic reticulum membrane] => NADP(+) [endoplasmic reticulum membrane] + 3-hydroxyicosanoyl-CoA [endoplasmic reticulum membrane]
   Genes: RHTO_05562
   Note: Included by getModelFromHomology

52. B-hydroxyacyl-CoA dehydratase (trans-icos-2-enoyl-CoA), EC 4.2.1.134
   0.471767 prot_M7XIX2 [cytoplasm] + 3-hydroxyicosanoyl-CoA [endoplasmic reticulum membrane] => H2O [endoplasmic reticulum membrane] + trans-icos-2-enoyl-CoA [endoplasmic reticulum membrane]
   Genes: RHTO_03657
   Note: Included by getModelFromHomology

53. B-hydroxyacyl-CoA dehydratase (trans-icos-2-enoyl-CoA) (reversible), EC 4.2.1.134
   1.98977e-06 prot_M7XIX2 [cytoplasm] + H2O [endoplasmic reticulum membrane] + trans-icos-2-enoyl-CoA [endoplasmic reticulum membrane] => 3-hydroxyicosanoyl-CoA [endoplasmic reticulum membrane]
   Genes: RHTO_03657
   Note: Included by getModelFromHomology

54. trans-2-enoyl-CoA reductase (n-C20:0CoA), EC 1.3.1.93
   0.00114663 prot_M7WDE2 [cytoplasm] + H+ [endoplasmic reticulum membrane] + NADPH [endoplasmic reticulum membrane] + trans-icos-2-enoyl-CoA [endoplasmic reticulum membrane] => icosanoyl-CoA [endoplasmic reticulum membrane] + NADP(+) [endoplasmic reticulum membrane]
   Genes: RHTO_05958
   Note: Included by getModelFromHomology

55. elongase II or III (3-oxodocosanoyl-CoA), EC 2.3.1.199
   2.8053 prot_M7XAE2 [cytoplasm] + malonyl-CoA [endoplasmic reticulum membrane] + H+ [endoplasmic reticulum membrane] + icosanoyl-CoA [endoplasmic reticulum membrane] => carbon dioxide [endoplasmic reticulum membrane] + coenzyme A [endoplasmic reticulum membrane] + 3-oxodocosanoyl-CoA [endoplasmic reticulum membrane]
   Genes: RHTO_02657
   Note: Included by getModelFromHomology

56. B-ketoacyl-CoA reductase (3-hydroxydocosanoyl-CoA), EC 1.1.1.330
   6.83821 prot_M7WLV7 [cytoplasm] + H+ [endoplasmic reticulum membrane] + 3-oxodocosanoyl-CoA [endoplasmic reticulum membrane] + NADPH [endoplasmic reticulum membrane] => NADP(+) [endoplasmic reticulum membrane] + 3-hydroxydocosanoyl-CoA [endoplasmic reticulum membrane]
   Genes: RHTO_05562
   Note: Included by getModelFromHomology

57. B-hydroxyacyl-CoA dehydratase (trans-docos-2-enoyl-CoA), EC 4.2.1.134
   0.480136 prot_M7XIX2 [cytoplasm] + 3-hydroxydocosanoyl-CoA [endoplasmic reticulum membrane] => H2O [endoplasmic reticulum membrane] + trans-docos-2-enoyl-CoA [endoplasmic reticulum membrane]
   Genes: RHTO_03657
   Note: Included by getModelFromHomology

58. B-hydroxyacyl-CoA dehydratase (trans-docos-2-enoyl-CoA) (reversible), EC 4.2.1.134
   0.549699 prot_M7XIX2 [cytoplasm] + H2O [endoplasmic reticulum membrane] + trans-docos-2-enoyl-CoA [endoplasmic reticulum membrane] => 3-hydroxydocosanoyl-CoA [endoplasmic reticulum membrane]
   Genes: RHTO_03657
   Note: Included by getModelFromHomology

59. trans-2-enoyl-CoA reductase (n-C22:0CoA), EC 1.3.1.93
   5.33936 prot_M7WDE2 [cytoplasm] + H+ [endoplasmic reticulum membrane] + NADPH [endoplasmic reticulum membrane] + trans-docos-2-enoyl-CoA [endoplasmic reticulum membrane] => docosanoyl-CoA [endoplasmic reticulum membrane] + NADP(+) [endoplasmic reticulum membrane]
   Genes: RHTO_05958
   Note: Included by getModelFromHomology

60. elongase II or III (3-oxotetracosanoyl-CoA), EC 2.3.1.199
   2.9806 prot_M7XAE2 [cytoplasm] + malonyl-CoA [endoplasmic reticulum membrane] + H+ [endoplasmic reticulum membrane] + docosanoyl-CoA [endoplasmic reticulum membrane] => carbon dioxide [endoplasmic reticulum membrane] + coenzyme A [endoplasmic reticulum membrane] + 3-oxotetracosanoyl-CoA [endoplasmic reticulum membrane]
   Genes: RHTO_02657
   Note: Included by getModelFromHomology

61. B-ketoacyl-CoA reductase (3-hydroxytetracosanoyl-CoA), EC 1.1.1.330
   6.91589 prot_M7WLV7 [cytoplasm] + H+ [endoplasmic reticulum membrane] + 3-oxotetracosanoyl-CoA [endoplasmic reticulum membrane] + NADPH [endoplasmic reticulum membrane] => NADP(+) [endoplasmic reticulum membrane] + 3-hydroxytetracosanoyl-CoA [endoplasmic reticulum membrane]
   Genes: RHTO_05562
   Note: Included by getModelFromHomology

62. B-hydroxyacyl-CoA dehydratase (trans-tetracos-2-enoyl-CoA), EC 4.2.1.134
   0.487997 prot_M7XIX2 [cytoplasm] + 3-hydroxytetracosanoyl-CoA [endoplasmic reticulum membrane] => H2O [endoplasmic reticulum membrane] + trans-tetracos-2-enoyl-CoA [endoplasmic reticulum membrane]
   Genes: RHTO_03657
   Note: Included by getModelFromHomology

63. B-hydroxyacyl-CoA dehydratase (trans-tetracos-2-enoyl-CoA) (reversible), EC 4.2.1.134
   1.98977e-06 prot_M7XIX2 [cytoplasm] + H2O [endoplasmic reticulum membrane] + trans-tetracos-2-enoyl-CoA [endoplasmic reticulum membrane] => 3-hydroxytetracosanoyl-CoA [endoplasmic reticulum membrane]
   Genes: RHTO_03657
   Note: Included by getModelFromHomology

64. trans-2-enoyl-CoA reductase (n-C24:0CoA), EC 1.3.1.93
   0.00114663 prot_M7WDE2 [cytoplasm] + H+ [endoplasmic reticulum membrane] + NADPH [endoplasmic reticulum membrane] + trans-tetracos-2-enoyl-CoA [endoplasmic reticulum membrane] => tetracosanoyl-CoA [endoplasmic reticulum membrane] + NADP(+) [endoplasmic reticulum membrane]
   Genes: RHTO_05958
   Note: Included by getModelFromHomology

65. elongase III (3-oxohexacosanoyl-CoA), EC 2.3.1.199
   3.1519 prot_M7XAE2 [cytoplasm] + malonyl-CoA [endoplasmic reticulum membrane] + H+ [endoplasmic reticulum membrane] + tetracosanoyl-CoA [endoplasmic reticulum membrane] => carbon dioxide [endoplasmic reticulum membrane] + coenzyme A [endoplasmic reticulum membrane] + 3-oxohexacosanoyl-CoA [endoplasmic reticulum membrane]
   Genes: RHTO_02657
   Note: Included by getModelFromHomology

66. B-ketoacyl-CoA reductase ((S)-3-hydroxyhexacosanoyl-CoA), EC 1.1.1.330
   6.98819 prot_M7WLV7 [cytoplasm] + H+ [endoplasmic reticulum membrane] + 3-oxohexacosanoyl-CoA [endoplasmic reticulum membrane] + NADPH [endoplasmic reticulum membrane] => NADP(+) [endoplasmic reticulum membrane] + (S)-3-hydroxyhexacosanoyl-CoA [endoplasmic reticulum membrane]
   Genes: RHTO_05562
   Note: Included by getModelFromHomology

67. B-hydroxyacyl-CoA dehydratase (trans-hexacos-2-enoyl-CoA), EC 4.2.1.134
   0.495386 prot_M7XIX2 [cytoplasm] + (S)-3-hydroxyhexacosanoyl-CoA [endoplasmic reticulum membrane] => H2O [endoplasmic reticulum membrane] + trans-hexacos-2-enoyl-CoA [endoplasmic reticulum membrane]
   Genes: RHTO_03657
   Note: Included by getModelFromHomology

68. B-hydroxyacyl-CoA dehydratase (trans-hexacos-2-enoyl-CoA) (reversible), EC 4.2.1.134
   0.463861 prot_M7XIX2 [cytoplasm] + H2O [endoplasmic reticulum membrane] + trans-hexacos-2-enoyl-CoA [endoplasmic reticulum membrane] => (S)-3-hydroxyhexacosanoyl-CoA [endoplasmic reticulum membrane]
   Genes: RHTO_03657
   Note: Included by getModelFromHomology

69. trans-2-enoyl-CoA reductase (n-C26:0CoA), EC 1.3.1.93
   4.18677 prot_M7WDE2 [cytoplasm] + H+ [endoplasmic reticulum membrane] + NADPH [endoplasmic reticulum membrane] + trans-hexacos-2-enoyl-CoA [endoplasmic reticulum membrane] => NADP(+) [endoplasmic reticulum membrane] + hexacosanoyl-CoA [endoplasmic reticulum membrane]
   Genes: RHTO_05958
   Note: Included by getModelFromHomology

70. stearoyl-CoA desaturase (n-C18:0CoA -> n-C18:1CoA), ER membrane, EC 1.14.19.1
   48.2921 prot_M7XI95 [cytoplasm] + H+ [endoplasmic reticulum membrane] + stearoyl-CoA [endoplasmic reticulum membrane] + oxygen [endoplasmic reticulum membrane] + NADH [endoplasmic reticulum membrane] => 2 H2O [endoplasmic reticulum membrane] + NAD [endoplasmic reticulum membrane] + oleoyl-CoA [endoplasmic reticulum membrane]
   Genes: RHTO_03911
   Note: Included by getModelFromHomology

71. palmitoyl-CoA desaturase (n-C16:0CoA -> n-C16:1CoA), ER membrane, EC 1.14.19.1
   33.8044 prot_M7XI95 [cytoplasm] + H+ [endoplasmic reticulum membrane] + palmitoyl-CoA [endoplasmic reticulum membrane] + oxygen [endoplasmic reticulum membrane] + NADH [endoplasmic reticulum membrane] => 2 H2O [endoplasmic reticulum membrane] + palmitoleoyl-CoA(4-) [endoplasmic reticulum membrane] + NAD [endoplasmic reticulum membrane]
   Genes: RHTO_03911
   Note: Included by getModelFromHomology

72. acyl-CoA oxidase (palmitoleoyl-CoA), EC 1.3.3.6
   0.29083 prot_M7WHA9 [cytoplasm] + oxygen [peroxisome] + palmitoleoyl-CoA(4-) [peroxisome] => hydrogen peroxide [peroxisome] + trans-2,cis-9-hexadecadienoyl-CoA [peroxisome]
   Genes: RHTO_03890
   Note: Included by getModelFromHomology

73. acyl-CoA oxidase (oleoyl-CoA), EC 1.3.3.6
   0.29083 prot_M7WHA9 [cytoplasm] + oleoyl-CoA [peroxisome] + oxygen [peroxisome] => hydrogen peroxide [peroxisome] + trans-2,cis-9-octadecadienoyl-CoA [peroxisome]
   Genes: RHTO_03890
   Note: Included by getModelFromHomology

74. acetyl-CoA C-acyltransferase (acetyl-CoA), EC 2.3.1.16
   0.83277 prot_M7WZ16 [cytoplasm] + coenzyme A [peroxisome] + acetoacetyl-CoA [peroxisome] => 2 acetyl-CoA [peroxisome]
   Genes: RHTO_00300
   Note: Included by getModelFromHomology

75. acetyl-CoA C-acyltransferase (acetyl-CoA), EC 2.3.1.16
   0.823292 prot_M7X456 [cytoplasm] + coenzyme A [peroxisome] + acetoacetyl-CoA [peroxisome] => 2 acetyl-CoA [peroxisome]
   Genes: RHTO_02848
   Note: Included by getModelFromHomology

76. acetyl-CoA C-acyltransferase (acetyl-CoA), EC 2.3.1.16
   0.824099 prot_M7XHL1 [cytoplasm] + coenzyme A [peroxisome] + acetoacetyl-CoA [peroxisome] => 2 acetyl-CoA [peroxisome]
   Genes: RHTO_07118
   Note: Included by getModelFromHomology

77. acetyl-CoA C-acyltransferase (butanoyl-CoA), EC 2.3.1.16
   0.83277 prot_M7WZ16 [cytoplasm] + coenzyme A [peroxisome] + 3-oxohexanoyl-CoA [peroxisome] => acetyl-CoA [peroxisome] + butanoyl-CoA [peroxisome]
   Genes: RHTO_00300
   Note: Included by getModelFromHomology

78. acyl-CoA oxidase (butanoyl-CoA), EC 1.3.3.6
   0.29083 prot_M7WHA9 [cytoplasm] + oxygen [peroxisome] + butanoyl-CoA [peroxisome] => hydrogen peroxide [peroxisome] + but-2-enoyl-CoA [peroxisome]
   Genes: RHTO_03890
   Note: Included by getModelFromHomology

79. acetyl-CoA C-acyltransferase (butanoyl-CoA), EC 2.3.1.16
   0.823292 prot_M7X456 [cytoplasm] + coenzyme A [peroxisome] + 3-oxohexanoyl-CoA [peroxisome] => acetyl-CoA [peroxisome] + butanoyl-CoA [peroxisome]
   Genes: RHTO_02848
   Note: Included by getModelFromHomology

80. acetyl-CoA C-acyltransferase (butanoyl-CoA), EC 2.3.1.16
   0.824099 prot_M7XHL1 [cytoplasm] + coenzyme A [peroxisome] + 3-oxohexanoyl-CoA [peroxisome] => acetyl-CoA [peroxisome] + butanoyl-CoA [peroxisome]
   Genes: RHTO_07118
   Note: Included by getModelFromHomology

81. acetyl-CoA C-acyltransferase (hexanoyl-CoA), EC 2.3.1.16
   0.83277 prot_M7WZ16 [cytoplasm] + coenzyme A [peroxisome] + 3-oxooctanoyl-CoA [peroxisome] => acetyl-CoA [peroxisome] + hexanoyl-CoA [peroxisome]
   Genes: RHTO_00300
   Note: Included by getModelFromHomology

82. acyl-CoA oxidase (hexanoyl-CoA), EC 1.3.3.6
   2.64083 prot_M7WHA9 [cytoplasm] + oxygen [peroxisome] + hexanoyl-CoA [peroxisome] => hydrogen peroxide [peroxisome] + trans-hex-2-enoyl-CoA [peroxisome]
   Genes: RHTO_03890
   Note: Included by getModelFromHomology

83. acetyl-CoA C-acyltransferase (hexanoyl-CoA), EC 2.3.1.16
   0.823292 prot_M7X456 [cytoplasm] + coenzyme A [peroxisome] + 3-oxooctanoyl-CoA [peroxisome] => acetyl-CoA [peroxisome] + hexanoyl-CoA [peroxisome]
   Genes: RHTO_02848
   Note: Included by getModelFromHomology

84. acetyl-CoA C-acyltransferase (hexanoyl-CoA), EC 2.3.1.16
   0.824099 prot_M7XHL1 [cytoplasm] + coenzyme A [peroxisome] + 3-oxooctanoyl-CoA [peroxisome] => acetyl-CoA [peroxisome] + hexanoyl-CoA [peroxisome]
   Genes: RHTO_07118
   Note: Included by getModelFromHomology

85. acetyl-CoA C-acyltransferase (stearoyl-CoA), EC 2.3.1.16
   0.83277 prot_M7WZ16 [cytoplasm] + coenzyme A [peroxisome] + 3-oxoicosanoyl-CoA [peroxisome] => acetyl-CoA [peroxisome] + stearoyl-CoA [peroxisome]
   Genes: RHTO_00300
   Note: Included by getModelFromHomology

86. acyl-CoA oxidase (octadecanoyl-CoA), EC 1.3.3.6
   0.29083 prot_M7WHA9 [cytoplasm] + oxygen [peroxisome] + stearoyl-CoA [peroxisome] => hydrogen peroxide [peroxisome] + trans-octadec-2-enoyl-CoA [peroxisome]
   Genes: RHTO_03890
   Note: Included by getModelFromHomology

87. acetyl-CoA C-acyltransferase (stearoyl-CoA), EC 2.3.1.16
   0.823292 prot_M7X456 [cytoplasm] + coenzyme A [peroxisome] + 3-oxoicosanoyl-CoA [peroxisome] => acetyl-CoA [peroxisome] + stearoyl-CoA [peroxisome]
   Genes: RHTO_02848
   Note: Included by getModelFromHomology

88. acetyl-CoA C-acyltransferase (stearoyl-CoA), EC 2.3.1.16
   0.824099 prot_M7XHL1 [cytoplasm] + coenzyme A [peroxisome] + 3-oxoicosanoyl-CoA [peroxisome] => acetyl-CoA [peroxisome] + stearoyl-CoA [peroxisome]
   Genes: RHTO_07118
   Note: Included by getModelFromHomology

89. acetyl-CoA C-acyltransferase (icosanoyl-CoA), EC 2.3.1.16
   0.83277 prot_M7WZ16 [cytoplasm] + coenzyme A [peroxisome] + 3-oxodocosanoyl-CoA [peroxisome] => acetyl-CoA [peroxisome] + icosanoyl-CoA [peroxisome]
   Genes: RHTO_00300
   Note: Included by getModelFromHomology

90. acyl-CoA oxidase (icosanoyl-CoA), EC 1.3.3.6
   0.29083 prot_M7WHA9 [cytoplasm] + oxygen [peroxisome] + icosanoyl-CoA [peroxisome] => hydrogen peroxide [peroxisome] + trans-icos-2-enoyl-CoA [peroxisome]
   Genes: RHTO_03890
   Note: Included by getModelFromHomology

91. acetyl-CoA C-acyltransferase (icosanoyl-CoA), EC 2.3.1.16
   0.823292 prot_M7X456 [cytoplasm] + coenzyme A [peroxisome] + 3-oxodocosanoyl-CoA [peroxisome] => acetyl-CoA [peroxisome] + icosanoyl-CoA [peroxisome]
   Genes: RHTO_02848
   Note: Included by getModelFromHomology

92. acetyl-CoA C-acyltransferase (icosanoyl-CoA), EC 2.3.1.16
   0.824099 prot_M7XHL1 [cytoplasm] + coenzyme A [peroxisome] + 3-oxodocosanoyl-CoA [peroxisome] => acetyl-CoA [peroxisome] + icosanoyl-CoA [peroxisome]
   Genes: RHTO_07118
   Note: Included by getModelFromHomology

93. acetyl-CoA C-acyltransferase (docosanoyl-CoA), EC 2.3.1.16
   0.83277 prot_M7WZ16 [cytoplasm] + coenzyme A [peroxisome] + 3-oxotetracosanoyl-CoA [peroxisome] => acetyl-CoA [peroxisome] + docosanoyl-CoA [peroxisome]
   Genes: RHTO_00300
   Note: Included by getModelFromHomology

94. acyl-CoA oxidase (docosanoyl-CoA), EC 1.3.3.6
   0.29083 prot_M7WHA9 [cytoplasm] + oxygen [peroxisome] + docosanoyl-CoA [peroxisome] => hydrogen peroxide [peroxisome] + trans-docos-2-enoyl-CoA [peroxisome]
   Genes: RHTO_03890
   Note: Included by getModelFromHomology

95. acetyl-CoA C-acyltransferase (docosanoyl-CoA), EC 2.3.1.16
   0.823292 prot_M7X456 [cytoplasm] + coenzyme A [peroxisome] + 3-oxotetracosanoyl-CoA [peroxisome] => acetyl-CoA [peroxisome] + docosanoyl-CoA [peroxisome]
   Genes: RHTO_02848
   Note: Included by getModelFromHomology

96. acetyl-CoA C-acyltransferase (docosanoyl-CoA), EC 2.3.1.16
   0.824099 prot_M7XHL1 [cytoplasm] + coenzyme A [peroxisome] + 3-oxotetracosanoyl-CoA [peroxisome] => acetyl-CoA [peroxisome] + docosanoyl-CoA [peroxisome]
   Genes: RHTO_07118
   Note: Included by getModelFromHomology

97. acetyl-CoA C-acyltransferase (cis-tetradec-7-enoyl-CoA), EC 2.3.1.16
   0.83277 prot_M7WZ16 [cytoplasm] + coenzyme A [peroxisome] + 3-oxo-cis-hexadec-9-enoyl-CoA [peroxisome] => acetyl-CoA [peroxisome] + cis-tetradec-7-enoyl-CoA [peroxisome]
   Genes: RHTO_00300
   Note: Included by getModelFromHomology

98. acyl-CoA oxidase (cis-tetradec-7-enoyl-CoA), EC 1.3.3.6
   0.29083 prot_M7WHA9 [cytoplasm] + oxygen [peroxisome] + cis-tetradec-7-enoyl-CoA [peroxisome] => hydrogen peroxide [peroxisome] + trans-2,cis-7-tetradecadienoyl-CoA [peroxisome]
   Genes: RHTO_03890
   Note: Included by getModelFromHomology

99. acetyl-CoA C-acyltransferase (cis-tetradec-7-enoyl-CoA), EC 2.3.1.16
   0.823292 prot_M7X456 [cytoplasm] + coenzyme A [peroxisome] + 3-oxo-cis-hexadec-9-enoyl-CoA [peroxisome] => acetyl-CoA [peroxisome] + cis-tetradec-7-enoyl-CoA [peroxisome]
   Genes: RHTO_02848
   Note: Included by getModelFromHomology

100. acetyl-CoA C-acyltransferase (cis-tetradec-7-enoyl-CoA), EC 2.3.1.16
   0.824099 prot_M7XHL1 [cytoplasm] + coenzyme A [peroxisome] + 3-oxo-cis-hexadec-9-enoyl-CoA [peroxisome] => acetyl-CoA [peroxisome] + cis-tetradec-7-enoyl-CoA [peroxisome]
   Genes: RHTO_07118
   Note: Included by getModelFromHomology

101. acetyl-CoA C-acyltransferase (cis-dodec-5-enoyl-CoA), EC 2.3.1.16
   0.83277 prot_M7WZ16 [cytoplasm] + coenzyme A [peroxisome] + 3-oxo-cis-tetradec-7-enoyl-CoA [peroxisome] => acetyl-CoA [peroxisome] + cis-dodec-5-enoyl-CoA [peroxisome]
   Genes: RHTO_00300
   Note: Included by getModelFromHomology

102. acyl-CoA oxidase (cis-dodec-5-enoyl-CoA), EC 1.3.3.6
   0.29083 prot_M7WHA9 [cytoplasm] + oxygen [peroxisome] + cis-dodec-5-enoyl-CoA [peroxisome] => hydrogen peroxide [peroxisome] + trans-2,cis-5-dodecadienoyl-CoA [peroxisome]
   Genes: RHTO_03890
   Note: Included by getModelFromHomology

103. acetyl-CoA C-acyltransferase (cis-dodec-5-enoyl-CoA), EC 2.3.1.16
   0.823292 prot_M7X456 [cytoplasm] + coenzyme A [peroxisome] + 3-oxo-cis-tetradec-7-enoyl-CoA [peroxisome] => acetyl-CoA [peroxisome] + cis-dodec-5-enoyl-CoA [peroxisome]
   Genes: RHTO_02848
   Note: Included by getModelFromHomology

104. acetyl-CoA C-acyltransferase (cis-dodec-5-enoyl-CoA), EC 2.3.1.16
   0.824099 prot_M7XHL1 [cytoplasm] + coenzyme A [peroxisome] + 3-oxo-cis-tetradec-7-enoyl-CoA [peroxisome] => acetyl-CoA [peroxisome] + cis-dodec-5-enoyl-CoA [peroxisome]
   Genes: RHTO_07118
   Note: Included by getModelFromHomology

105. acetyl-CoA C-acyltransferase (cis-dec-3-enoyl-CoA), EC 2.3.1.16
   0.83277 prot_M7WZ16 [cytoplasm] + coenzyme A [peroxisome] + 3-oxo-cis-dodec-5-enoyl-CoA [peroxisome] => acetyl-CoA [peroxisome] + cis-dec-3-enoyl-CoA [peroxisome]
   Genes: RHTO_00300
   Note: Included by getModelFromHomology

106. acetyl-CoA C-acyltransferase (cis-dec-3-enoyl-CoA), EC 2.3.1.16
   0.823292 prot_M7X456 [cytoplasm] + coenzyme A [peroxisome] + 3-oxo-cis-dodec-5-enoyl-CoA [peroxisome] => acetyl-CoA [peroxisome] + cis-dec-3-enoyl-CoA [peroxisome]
   Genes: RHTO_02848
   Note: Included by getModelFromHomology

107. acetyl-CoA C-acyltransferase (cis-dec-3-enoyl-CoA), EC 2.3.1.16
   0.824099 prot_M7XHL1 [cytoplasm] + coenzyme A [peroxisome] + 3-oxo-cis-dodec-5-enoyl-CoA [peroxisome] => acetyl-CoA [peroxisome] + cis-dec-3-enoyl-CoA [peroxisome]
   Genes: RHTO_07118
   Note: Included by getModelFromHomology

108. acetyl-CoA C-acyltransferase (cis-hexadec-7-enoyl-CoA), EC 2.3.1.16
   0.83277 prot_M7WZ16 [cytoplasm] + coenzyme A [peroxisome] + 3-oxo-cis-octadec-9-enoyl-CoA [peroxisome] => acetyl-CoA [peroxisome] + cis-hexadec-7-enoyl-CoA [peroxisome]
   Genes: RHTO_00300
   Note: Included by getModelFromHomology

109. acyl-CoA oxidase (cis-hexadec-7-enoyl-CoA), EC 1.3.3.6
   0.29083 prot_M7WHA9 [cytoplasm] + oxygen [peroxisome] + cis-hexadec-7-enoyl-CoA [peroxisome] => hydrogen peroxide [peroxisome] + trans-2,cis-7-hexadecadienoyl-CoA [peroxisome]
   Genes: RHTO_03890
   Note: Included by getModelFromHomology

110. acetyl-CoA C-acyltransferase (cis-hexadec-7-enoyl-CoA), EC 2.3.1.16
   0.823292 prot_M7X456 [cytoplasm] + coenzyme A [peroxisome] + 3-oxo-cis-octadec-9-enoyl-CoA [peroxisome] => acetyl-CoA [peroxisome] + cis-hexadec-7-enoyl-CoA [peroxisome]
   Genes: RHTO_02848
   Note: Included by getModelFromHomology

111. acetyl-CoA C-acyltransferase (cis-hexadec-7-enoyl-CoA), EC 2.3.1.16
   0.824099 prot_M7XHL1 [cytoplasm] + coenzyme A [peroxisome] + 3-oxo-cis-octadec-9-enoyl-CoA [peroxisome] => acetyl-CoA [peroxisome] + cis-hexadec-7-enoyl-CoA [peroxisome]
   Genes: RHTO_07118
   Note: Included by getModelFromHomology

112. acetyl-CoA C-acyltransferase (cis-tetradec-5-enoyl-CoA), EC 2.3.1.16
   0.83277 prot_M7WZ16 [cytoplasm] + coenzyme A [peroxisome] + 3-oxo-cis-hexadec-7-enoyl-CoA [peroxisome] => acetyl-CoA [peroxisome] + cis-tetradec-5-enoyl-CoA [peroxisome]
   Genes: RHTO_00300
   Note: Included by getModelFromHomology

113. acyl-CoA oxidase (cis-tetradec-5-enoyl-CoA), EC 1.3.3.6
   0.29083 prot_M7WHA9 [cytoplasm] + oxygen [peroxisome] + cis-tetradec-5-enoyl-CoA [peroxisome] => hydrogen peroxide [peroxisome] + trans-2,cis-5-tetradecadienoyl-CoA [peroxisome]
   Genes: RHTO_03890
   Note: Included by getModelFromHomology

114. acetyl-CoA C-acyltransferase (cis-tetradec-5-enoyl-CoA), EC 2.3.1.16
   0.823292 prot_M7X456 [cytoplasm] + coenzyme A [peroxisome] + 3-oxo-cis-hexadec-7-enoyl-CoA [peroxisome] => acetyl-CoA [peroxisome] + cis-tetradec-5-enoyl-CoA [peroxisome]
   Genes: RHTO_02848
   Note: Included by getModelFromHomology

115. acetyl-CoA C-acyltransferase (cis-tetradec-5-enoyl-CoA), EC 2.3.1.16
   0.824099 prot_M7XHL1 [cytoplasm] + coenzyme A [peroxisome] + 3-oxo-cis-hexadec-7-enoyl-CoA [peroxisome] => acetyl-CoA [peroxisome] + cis-tetradec-5-enoyl-CoA [peroxisome]
   Genes: RHTO_07118
   Note: Included by getModelFromHomology

116. acetyl-CoA C-acyltransferase (cis-dodec-3-enoyl-CoA), EC 2.3.1.16
   0.83277 prot_M7WZ16 [cytoplasm] + coenzyme A [peroxisome] + 3-oxo-cis-tetradec-5-enoyl-CoA [peroxisome] => acetyl-CoA [peroxisome] + cis-dodec-3-enoyl-CoA [peroxisome]
   Genes: RHTO_00300
   Note: Included by getModelFromHomology

117. acetyl-CoA C-acyltransferase (cis-dodec-3-enoyl-CoA), EC 2.3.1.16
   0.823292 prot_M7X456 [cytoplasm] + coenzyme A [peroxisome] + 3-oxo-cis-tetradec-5-enoyl-CoA [peroxisome] => acetyl-CoA [peroxisome] + cis-dodec-3-enoyl-CoA [peroxisome]
   Genes: RHTO_02848
   Note: Included by getModelFromHomology

118. acetyl-CoA C-acyltransferase (cis-dodec-3-enoyl-CoA), EC 2.3.1.16
   0.824099 prot_M7XHL1 [cytoplasm] + coenzyme A [peroxisome] + 3-oxo-cis-tetradec-5-enoyl-CoA [peroxisome] => acetyl-CoA [peroxisome] + cis-dodec-3-enoyl-CoA [peroxisome]
   Genes: RHTO_07118
   Note: Included by getModelFromHomology

Genes: RHTO_00300, RHTO_02848, RHTO_07118, RHTO_02048, RHTO_02004, RHTO_02161, RHTO_03890, RHTO_02032, RHTO_02139, RHTO_00685, RHTO_02657, RHTO_05562, RHTO_03657, RHTO_05958, RHTO_03911

Subsystem: Fatty acid metabolism